AGORA2 Salmonella enterica subsp enterica serovar Enteritidis str 629164 37: Glyoxylate and dicarboxylate metabolism
Organism: Salmonella enterica subsp enterica serovar Enteritidis str 629164 37
11 reactions and 21 genes.

- Formamide + H2O => Formate + Ammonium in the cytosol. formamidase (EC 3.5.1.49), no gene assigned.
- Formate + NAD+ => CO2 + NADH in the cytosol. Formate Dehydrogenase (EC 1.2.1.2), encoded by SEEE6437_RS41445 or (SEEE6437_RS0123675 or SEEE6437_RS0123670) or SEEE6437_RS41440 or SEEE6437_RS39915 or SEEE6437_RS39905 or SEEE6437_RS39910 or SEEE6437_RS39925.
- CoA + H+ + L-malate <=> Acetyl-CoA + glyoxylate + H2O in the cytosol. Glyoxylate synthase, reversible (EC 2.3.3.9), encoded by 910417.3.3224_44.peg.
- 2 glyoxylate + H+ => 2-Hydroxy-3-oxopropanoate + CO2 in the cytosol. glyoxalate carboligase (EC 4.1.1.47), encoded by SEEE6437_RS32190.
- 3-hydroxypyruvate <=> 2-Hydroxy-3-oxopropanoate in the cytosol. hydroxypyruvate isomerase (EC 5.3.1.22), encoded by SEEE6437_RS32195 or SEEE6437_RS35325.
- 2-Hydroxy-3-oxopropanoate + H+ + NADH => D-glycerate + NAD+ in the cytosol. tartronate semialdehyde reductase irreversible, encoded by SEEE6437_RS32200 or SEEE6437_RS27535.
- 2-Hydroxy-3-oxopropanoate + H+ + NADPH <=> D-glycerate + NADP+ in the cytosol. tartronate semialdehyde reductase, NADP (EC 1.1.1.60), encoded by SEEE6437_RS32200 or SEEE6437_RS27535.
- glyoxylate + H2O + NAD+ => 2 H+ + NADH + oxalate(2-) in the cytosol. Glyoxylate Oxidase, encoded by SEEE6437_RS36420.
- H+ + (S)-lactaldehyde + NADH <=> (S)-propane-1,2-diol + NAD+ in the cytosol. lacaldehyde reductase (S-propane-1,2-diol forming) (EC 1.1.1.77), encoded by SEEE6437_RS35640.
- 2-phosphonatoglycolate(3-) + H2O => glycolate + phosphate in the cytosol. Phosphoglycolate Phosphatase (EC 3.1.3.18), encoded by SEEE6437_RS26110.
- L-tartrate => H2O + Oxaloacetate in the cytosol. L(+)-tartrate dehydratase (EC 4.2.1.32), encoded by SEEE6437_RS33865 or (SEEE6437_RS46980 or SEEE6437_RS33860 or SEEE6437_RS42580).